Path2Models BMID000000141239: N-Glycan biosynthesis
Organism: Clostridium beijerinckii (strain ATCC 51743 / NCIMB 8052)
1 reaction and 1 gene.
The model assigns no subsystems; reactions are grouped by the KEGG pathway of their KEGG reaction, so a group may be only a fragment of its pathway. Arrows are two-way because the pipeline did not curate directions.

- H(+) + GDP-alpha-D-mannose + Dolichyl phosphate <=> Dolichyl phosphate D-mannose + GDP(2-) in the intracellular. GDPmannose:dolichyl-phosphate O-beta-D-mannosyltransferase (EC 2.4.1.83), encoded by Cbei_1724. KEGG R01009.